Generated from BioCyc Pathway/Genome Database (SystemsBioinformatics/pub-data), a genome-scale metabolic model of an organism or community that the file does not name: subsystems with one or two reactions (part 1 of 3)
The model file names no subsystems; reactions are grouped by the subsystem or pathway that their identifiers have in BiGG, VMH, KEGG or MetaCyc, so a group may be only a fragment of its pathway.

L-tryptophan degradation VIII (to tryptophol)
1. L-Tryptophan:2-oxoglutarate aminotransferase, EC 2.6.1.27
   2-oxoglutarate + L-tryptophan <-> L-glutamate + (indol-3-yl)pyruvate  (CCO-CYTOSOL)
   Genes: (BP2858) or (BP1795)
   Note: BIOCYC: TRYPTOPHAN-AMINOTRANSFERASE-RXN

unsaturated, even numbered fatty acid beta-oxidation
1. RXN-7836, EC 5.3.3.8
   a (3E)-alk-3-enoyl-CoA <-> a (2E)-alk-2-enoyl-CoA  (CCO-CYTOSOL)
   Genes: (BP3305) or (BP3317) or (BP3844) or (BP3848) or (BP0145) or (BP0534) or (BP0627) or (BP1782)
   Note: BIOCYC: RXN-7836

glutathione-mediated detoxification I
1. GSHTRAN-RXN, EC 2.5.1.18
   RX + glutathione -> a glutathione-S-conjugate + HX  (CCO-CYTOSOL)
   Genes: (BP3659) or (BP0075) or (BP0519) or (BP1006) or (BP1238) or (BP1270) or (BP1300) or (BP1664)
   Note: BIOCYC: GSHTRAN-RXN

phosphopantothenate biosynthesis III (archaebacteria)
1. (R)-4-phosphopantoate:beta-alanine ligase (AMP-forming), EC 6.3.2.36
   (R)-4-phosphopantoate + beta-alanine + ATP -> (R)-4'-phosphopantothenate + AMP + H+ + diphosphate  (CCO-CYTOSOL)
   Genes: BP1751
   Note: BIOCYC: RXN-11781
2. RXN-15635, EC 2.1.2.11
   5,10-methylene-tetrahydromethanopterin + 3-methyl-2-oxobutanoate + H2O <-> tetrahydromethanopterin + 2-dehydropantoate  (CCO-CYTOSOL)
   Genes: BP2850
   Note: BIOCYC: RXN-15635

UDP-alpha-D-glucuronate biosynthesis (from UDP-glucose)
1. UDPglucose:NAD+ oxidoreductase, EC 1.1.1.22
   UDP-alpha-D-glucose + H2O + 2 NAD+ -> UDP-alpha-D-glucuronate + 2 NADH + 3 H+  (CCO-CYTOSOL)
   Genes: BP3728
   Note: BIOCYC: UGD-RXN

indole glucosinolate activation (intact plant cell)
1. RXNQT-4363, EC 2.5.1.18
   indolylmethylisothiocyanate + glutathione -> indol-3-ylmethylisothiocyanate-glutathione  (CCO-CYTOSOL)
   Genes: (BP3659) or (BP0075) or (BP0519) or (BP1006) or (BP1238) or (BP1270) or (BP1300) or (BP1664)
   Note: BIOCYC: RXNQT-4363

firefly bioluminescence
1. RXN-18840, EC 3.1.2.20
   D-firefly luciferyl-CoA + H2O -> D-firefly luciferin + CoA + H+  (CCO-CYTOSOL)
   Genes: (BP2807) or (BP1733)
   Note: BIOCYC: RXN-18840

Biosynthesis of unsaturated fatty acids
1. rxn11717, EC 3.1.2.2
   dihomo gamma-linolenoyl-CoA + H2O -> di-homo-gamma-linolenate + CoA + H+  (CCO-CYTOSOL)
   Genes: (BP2807) or (BP1733)
   Note: BIOCYC: RXN-13435

gliotoxin biosynthesis
1. 3-benzyl-3,6-dihydroxy-6-(hydroxymethyl)-diketopiperazine glutathione S-transferase, EC 2.5.1.18
   3-benzyl-3,6-dihydroxy-6-(hydroxymethyl)-diketopiperazine + 2 glutathione <-> 3-benzyl-3,6 -bis(glutathione)- 6-(hydroxymethyl)-diketopiperazine + 2 H2O  (CCO-CYTOSOL)
   Genes: (BP3659) or (BP0075) or (BP0519) or (BP1006) or (BP1238) or (BP1270) or (BP1300) or (BP1664)
   Note: BIOCYC: RXN-15680

oleate beta-oxidation (thioesterase-dependent, yeast)
1. RXN0-5390, EC 3.1.2.-
   (3E,5Z)-tetradeca-3,5-dienoyl-CoA + H2O -> (3E,5Z)-tetradecadienoate + CoA + H+  (CCO-CYTOSOL)
   Genes: (BP2807) or (BP1733)
   Note: BIOCYC: RXN0-5390

pentachlorophenol degradation
1. RXN-18405, EC 2.5.1.18
   2,3,5,6-tetrachlorohydroquinone + H+ + glutathione -> 2,3,5-trichloro-6-(glutathion-S-yl)-hydroquinone + chloride  (CCO-CYTOSOL)
   Genes: (BP3659) or (BP0075) or (BP0519) or (BP1006) or (BP1238) or (BP1270) or (BP1300) or (BP1664)
   Note: BIOCYC: RXN-18405
2. RXN-18407, EC 2.5.1.18
   2,3,6-trichlorohydroquinone + glutathione -> 2,6-dichloro-3-(glutathion-S-yl)-hydroquinone + chloride  (CCO-CYTOSOL)
   Genes: (BP3659) or (BP0075) or (BP0519) or (BP1006) or (BP1238) or (BP1270) or (BP1300) or (BP1664)
   Note: BIOCYC: RXN-18407

glycine biosynthesis III
1. L-Alanine:glyoxylate aminotransferase, EC 2.6.1.44
   glyoxylate + L-alanine <-> glycine + pyruvate  (CCO-CYTOSOL)
   Genes: BP3685
   Note: BIOCYC: ALANINE--GLYOXYLATE-AMINOTRANSFERASE-RXN

4-hydroxy-2-nonenal detoxification
1. RXN-13673, EC 2.5.1.18
   4-hydroxy-2-nonenal + glutathione -> (glutathion-S-yl)-4-hydroxy-2-nonenal  (CCO-CYTOSOL)
   Genes: (BP3659) or (BP0075) or (BP0519) or (BP1006) or (BP1238) or (BP1270) or (BP1300) or (BP1664)
   Note: BIOCYC: RXN-13673

glyoxylate cycle
1. ICL, EC 4.1.3.1
   D-threo-isocitrate -> succinate + glyoxylate  (CCO-CYTOSOL)
   Genes: BP2085
   Note: BIOCYC: ISOCIT-CLEAV-RXN
2. L-Malate glyoxylate-lyase (CoA-acetylating), EC 2.3.3.9
   glyoxylate + acetyl-CoA + H2O -> (S)-malate + CoA + H+  (CCO-CYTOSOL)
   Genes: BP3680
   Note: BIOCYC: MALSYN-RXN

PWY-6164, ARO-PWY
1. Phosphoenolpyruvate:D-erythrose-4-phosphate, EC 2.5.1.54
   D-erythrose 4-phosphate + phosphoenolpyruvate + H2O -> 3-deoxy-D-arabino-heptulosonate 7-phosphate + phosphate  (CCO-CYTOSOL)
   Genes: BP2908
   Note: BIOCYC: DAHPSYN-RXN
2. 3-DEHYDROQUINATE-SYNTHASE-RXN, EC 4.2.3.4
   3-deoxy-D-arabino-heptulosonate 7-phosphate -> 3-dehydroquinate + phosphate  (CCO-CYTOSOL)
   Genes: BP3657
   Note: BIOCYC: 3-DEHYDROQUINATE-SYNTHASE-RXN

oxygenic photosynthesis
1. NADP+:ferredoxin oxidoreductase, EC 1.18.1.2
   2 a reduced ferredoxin [iron-sulfur] cluster + NADP+ + H+ <-> 2 an oxidized ferredoxin [iron-sulfur] cluster + NADPH  (CCO-CYTOSOL)
   Genes: BP1606
   Note: BIOCYC: RXN-17897

GLNSYN-PWY, AMMASSIM-PWY
1. L-Glutamate:ammonia ligase (ADP-forming), EC 6.3.1.2
   ammonium + ATP + L-glutamate -> L-glutamine + ADP + phosphate + H+  (CCO-CYTOSOL)
   Genes: BP1596
   Note: BIOCYC: GLUTAMINESYN-RXN

phosphatidate biosynthesis (yeast)
1. RXNQT-4385, EC 2.3.1.15
   oleoyl-CoA + sn-glycerol 3-phosphate <-> 1-oleoyl-sn-glycerol 3-phosphate + CoA  (CCO-CYTOSOL)
   Genes: BP1718
   Note: BIOCYC: RXN-15045

4-amino-2-methyl-5-diphosphomethylpyrimidine biosynthesis
1. 5-amino-1-(5-phospho-D-ribosyl)imidazole formate-lyase (decarboxylating, 4-amino-2-methyl-5-phosphomethylpyrimidine-forming), EC 4.1.99.17
   5-amino-1-(5-phospho-beta-D-ribosyl)imidazole + S-adenosyl-L-methionine -> carbon monoxide + 5'-deoxyadenosine + L-methionine + formate + 4-amino-2-methyl-5-(phosphooxymethyl)pyrimidine + 3 H+  (CCO-CYTOSOL)
   Genes: BP0206
   Note: BIOCYC: PYRIMSYN1-RXN
2. ATP:4-amino-2-methyl-5-phosphomethylpyrimidine phosphotransferase, EC 2.7.4.7
   4-amino-2-methyl-5-(phosphooxymethyl)pyrimidine + ATP -> 4-amino-2-methyl-5-(diphosphomethyl)pyrimidine + ADP  (CCO-CYTOSOL)
   Genes: (BP0317) or (BP3598)
   Note: BIOCYC: PYRIMSYN3-RXN

oleate biosynthesis III (cyanobacteria)
1. glycerol-3-phosphate acyltransferase (C18:0), EC 2.3.1.15
   a stearoyl-[acp] + sn-glycerol 3-phosphate <-> 1-stearoyl-sn-glycerol 3-phosphate + a soluble [acyl-carrier protein]  (CCO-CYTOSOL)
   Genes: BP1718
   Note: BIOCYC: RXN-16024

adenosine nucleotides degradation III
1. AMP phosphoribohydrolase, EC 3.2.2.4
   H2O + AMP -> D-ribofuranose 5-phosphate + adenine  (CCO-CYTOSOL)
   Genes: BP1583
   Note: BIOCYC: AMP-NUCLEOSID-RXN

stigma estolide biosynthesis
1. RXN-16117, EC 2.3.1.15
   18-hydroxyoleoyl-CoA + sn-glycerol 3-phosphate <-> 1-(18-hydroxyoleoyl)-sn-glycrol 3-phosphate + CoA  (CCO-CYTOSOL)
   Genes: BP1718
   Note: BIOCYC: RXN-16117

jadomycin biosynthesis
1. Acetyl-CoA:carbon-dioxide ligase (ADP-forming), EC 6.4.1.2
   hydrogencarbonate + acetyl-CoA + ATP -> malonyl-CoA + ADP + phosphate + H+  (CCO-CYTOSOL)
   Genes: (BP0883) or (BP0889) or (BP1910) or (BP2996) or (BP2997) or (BP3591)
   Note: BIOCYC: ACETYL-COA-CARBOXYLTRANSFER-RXN

inosine-5'-phosphate biosynthesis II
1. 1-(5-Phospho-D-ribosyl)-5-amino-4-imidazolecarboxylate carboxy-lyase, EC 4.1.1.21
   5-amino-1-(5-phospho-D-ribosyl)imidazole-4-carboxylate + 2 H+ <-> 5-amino-1-(5-phospho-beta-D-ribosyl)imidazole + CO2  (CCO-CYTOSOL)
   Genes: (BP1526) or (BP1527)
   Note: BIOCYC: AIRCARBOXY-RXN

two-component alkanesulfonate monooxygenase
1. FMNH2:NADP+ oxidoreductase, EC 1.5.1.38
   FMNH2 + NADP+ <-> FMN + NADPH + 2 H+  (CCO-CYTOSOL)
   Genes: BP1680
   Note: BIOCYC: RXN-12444

L-arginine biosynthesis III (via N-acetyl-L-citrulline)
1. N-acetyl-L-citrulline amidohydrolase, EC 3.5.1.16
   N-acetyl-L-citrulline + H2O <-> L-citrulline + acetate  (CCO-CYTOSOL)
   Genes: (BP0655) or (BP3588)
   Note: BIOCYC: RXN-7933

sucrose degradation V (sucrose alpha-glucosidase)
1. D-Fructose 1-phosphate D-glyceraldehyde-3-phosphate-lyase, EC 4.1.2.13
   beta-D-fructofuranose 1-phosphate <-> D-glyceraldehyde + glycerone phosphate  (CCO-CYTOSOL)
   Genes: BP1519
   Note: BIOCYC: RXN-8631

GLUTORN-PWY, ARGSYN-PWY
1. N2-Acetyl-L-ornithine amidohydrolase, EC 3.5.1.16
   N-acetyl-L-ornithine + H2O -> L-ornithine + acetate  (CCO-CYTOSOL)
   Genes: (BP0655) or (BP3588)
   Note: BIOCYC: ACETYLORNDEACET-RXN

cyanide detoxification II
1. Formamide amidohydrolase, EC 3.5.1.49
   formamide + H2O <-> formate + ammonium  (CCO-CYTOSOL)
   Genes: BP1516
   Note: BIOCYC: FORMAMIDASE-RXN

ORN-AMINOPENTANOATE-CAT-PWY, ARG-GLU-PWY
1. L-Ornithine ammonia-lyase(cyclizing), EC 4.3.1.12
   L-ornithine -> ammonium + L-proline  (CCO-CYTOSOL)
   Genes: (BP0354) or (BP1505)
   Note: BIOCYC: ORNITHINE-CYCLODEAMINASE-RXN

glutathione biosynthesis
1. L-Glutamate:L-cysteine gamma-ligase (ADP-forming), EC 6.3.2.2
   L-cysteine + ATP + L-glutamate -> gamma-L-glutamyl-L-cysteine + ADP + phosphate + H+  (CCO-CYTOSOL)
   Genes: BP0598
   Note: BIOCYC: GLUTCYSLIG-RXN
2. gamma-L-Glutamyl-L-cysteine:glycine ligase (ADP-forming), EC 6.3.2.3
   gamma-L-glutamyl-L-cysteine + glycine + ATP -> ADP + phosphate + H+ + glutathione  (CCO-CYTOSOL)
   Genes: BP1499
   Note: BIOCYC: GLUTATHIONE-SYN-RXN

LEU-DEG2-PWY, LEUSYN-PWY, BRANCHED-CHAIN-AA-SYN-PWY
1. L-Leucine:2-oxoglutarate aminotransferase, EC 2.6.1.6, 2.6.1.42
   L-leucine + 2-oxoglutarate <-> 4-methyl-2-oxopentanoate + L-glutamate  (CCO-CYTOSOL)
   Genes: (BP3398) or (BP3571)
   Note: BIOCYC: BRANCHED-CHAINAMINOTRANSFERLEU-RXN

HOMOSERSYN-PWY, THRESYN-PWY, PWY-3001, DAPLYSINESYN-PWY
1. L-Aspartate-4-semialdehyde:NADP+ oxidoreductase (phosphorylating), EC 1.2.1.11
   L-aspartate-semialdehyde + NADP+ + phosphate <-> L-aspartyl-4-phosphate + NADPH + H+  (CCO-CYTOSOL)
   Genes: BP1484
   Note: BIOCYC: ASPARTATE-SEMIALDEHYDE-DEHYDROGENASE-RXN
2. ATP:L-aspartate 4-phosphotransferase, EC 2.7.2.4
   L-aspartate + ATP -> L-aspartyl-4-phosphate + ADP  (CCO-CYTOSOL)
   Genes: BP1913
   Note: BIOCYC: ASPARTATEKIN-RXN

butanol and isobutanol biosynthesis (engineered)
1. RXN-14986, EC 1.1.1.85
   3-ethylmalate + NAD+ -> 2-oxovalerate + CO2 + NADH  (CCO-CYTOSOL)
   Genes: BP1483
   Note: BIOCYC: RXN-14986

inosine-5'-phosphate biosynthesis I
1. 5-amino-1-(5-phospho-D-ribosyl)imidazole:carbon-dioxide ligase, EC 6.3.4.18
   5-amino-1-(5-phospho-beta-D-ribosyl)imidazole + hydrogencarbonate + ATP -> N5-carboxyaminoimidazole ribonucleotide + ADP + phosphate + 2 H+  (CCO-CYTOSOL)
   Genes: BP1527
   Note: BIOCYC: RXN0-742
2. 5-carboxyamino-1-(5-phospho-D-ribosyl)imidazole carboxymutase, EC 5.4.99.18
   N5-carboxyaminoimidazole ribonucleotide -> 5-amino-1-(5-phospho-D-ribosyl)imidazole-4-carboxylate  (CCO-CYTOSOL)
   Genes: BP1526
   Note: BIOCYC: RXN0-743

3-dehydroquinate biosynthesis II (archaea)
1. 6-deoxy-5-ketofructose 1-phosphate synthase, EC 2.2.1.11
   methylglyoxal + beta-D-fructose 1,6-bisphosphate <-> 6-deoxy-5-ketofructose 1-phosphate + D-glyceraldehyde 3-phosphate  (CCO-CYTOSOL)
   Genes: BP1519
   Note: BIOCYC: RXN-10053

Arginine and proline metabolism
1. Carbamoyl-phosphate:L-ornithine carbamoyltransferase, EC 2.1.3.3
   carbamoyl phosphate + L-ornithine <-> L-citrulline + phosphate + H+  (CCO-CYTOSOL)
   Genes: BP3538
   Note: BIOCYC: RXN-13482
2. N-Acetylputrescine acetylhydrolase, EC 3.5.1.62
   N-acetylputrescine + H2O <-> putrescine + acetate  (CCO-CYTOSOL)
   Genes: BP2300
   Note: BIOCYC: ACETYLPUTRESCINE-DEACETYLASE-RXN

bis(guanylyl molybdenum cofactor) biosynthesis
1. RXN-16456, EC 2.7.7.77
   bis(molybdenum cofactor) + 2 GTP + 2 H+ -> bis(guanylyl molybdopterin cofactor) + 2 diphosphate  (CCO-CYTOSOL)
   Genes: BP1466
   Note: BIOCYC: RXN-16456

ARGSYN-PWY, PWY-4984, ARGSYNBSUB-PWY, CITRULBIO-PWY
1. Carbamoyl-phosphate:L-ornithine carbamoyltransferase, EC 2.1.3.3
   carbamoyl phosphate + L-ornithine -> L-citrulline + phosphate + H+  (CCO-CYTOSOL)
   Genes: BP3538
   Note: BIOCYC: ORNCARBAMTRANSFER-RXN

guanylyl molybdenum cofactor biosynthesis
1. GTP:molybdenum cofactor guanylyltransferase, EC 2.7.7.77
   MoO2-molybdopterin cofactor + GTP + H+ -> guanylyl molybdenum cofactor + diphosphate  (CCO-CYTOSOL)
   Genes: (BP1464) or (BP1466)
   Note: BIOCYC: RXN0-262

canavanine biosynthesis
1. RXN-10, EC 6.3.4.5
   O-ureido-L-homoserine + L-aspartate + ATP -> canavaninosuccinate + AMP + H+ + diphosphate  (CCO-CYTOSOL)
   Genes: BP3537
   Note: BIOCYC: RXN-10
2. RXN-22, EC 4.3.2.1
   canavaninosuccinate <-> L-canavanine + fumarate  (CCO-CYTOSOL)
   Genes: BP2702
   Note: BIOCYC: RXN-22

ARGSYN-PWY, PWY-4984, ARGSYNBSUB-PWY
1. L-Citrulline:L-aspartate ligase (AMP-forming), EC 6.3.4.5
   L-citrulline + L-aspartate + ATP -> L-arginino-succinate + AMP + H+ + diphosphate  (CCO-CYTOSOL)
   Genes: BP3537
   Note: BIOCYC: ARGSUCCINSYN-RXN
2. N-(L-Argininosuccinate) arginie-lyase, EC 4.3.2.1
   L-arginino-succinate -> L-arginine + fumarate  (CCO-CYTOSOL)
   Genes: BP2702
   Note: BIOCYC: ARGSUCCINLYA-RXN

phosphatidate metabolism, as a signaling molecule
1. 1,2-diacylglycerol kinase (ambiguous), EC 2.7.1.107
   a 1,2-diacyl-sn-glycerol + ATP -> a 1,2-diacyl-sn-glycerol 3-phosphate + ADP + H+  (CCO-CYTOSOL)
   Genes: BP3492
   Note: BIOCYC: DIACYLGLYKIN-RXN

PWY-6893, PWY-6894
1. ATP:thiamin-phosphate phosphotransferase, EC 2.7.4.16
   thiamine phosphate + ATP -> thiamine diphosphate + ADP  (CCO-CYTOSOL)
   Genes: BP3487
   Note: BIOCYC: THI-P-KIN-RXN

flavin biosynthesis III (fungi)
1. GTP 7,8-8,9-dihydrolase (pyrophosphate-forming), EC 3.5.4.25
   GTP + 3 H2O -> 2,5-diamino-6-(5-phospho-D-ribosylamino)pyrimidin-4(3H)-one + formate + 2 H+ + diphosphate  (CCO-CYTOSOL)
   Genes: BP3484
   Note: BIOCYC: GTP-CYCLOHYDRO-II-RXN

tetrahydrofolate biosynthesis
1. 2-Amino-4-hydroxy-6-hydroxymethyl-7,8-dihydropteridine-, EC 2.5.1.15
   (7,8-dihydropterin-6-yl)methyl diphosphate + 4-aminobenzoate -> 7,8-dihydropteroate + diphosphate  (CCO-CYTOSOL)
   Genes: BP1076
   Note: BIOCYC: H2PTEROATESYNTH-RXN
2. 7,8-dihydropteroate:L-glutamate ligase (ADP-forming), EC 6.3.2.12
   7,8-dihydropteroate + ATP + L-glutamate -> 7,8-dihydrofolate monoglutamate + ADP + phosphate + H+  (CCO-CYTOSOL)
   Genes: BP1412
   Note: BIOCYC: DIHYDROFOLATESYNTH-RXN

gluconeogenesis I
1. (S)-Malate:NADP+ oxidoreductase(oxaloacetate-decarboxylating), EC 1.1.1.40
   NADP+ + (S)-malate <-> NADPH + pyruvate + CO2  (CCO-CYTOSOL)
   Genes: (BP1120) or (BP3456)
   Note: BIOCYC: MALIC-NADP-RXN
2. ATP:pyruvate,water phosphotransferase, EC 2.7.9.2
   pyruvate + H2O + ATP <-> phosphoenolpyruvate + phosphate + AMP + 2 H+  (CCO-CYTOSOL)
   Genes: BP1436
   Note: BIOCYC: PEPSYNTH-RXN

4-hydroxymandelate degradation
1. (S)-4-Hydroxymandelate racemase, EC 5.1.2.2
   (S)-4-hydroxymandelate <-> (R)-4-hydroxymandelate  (CCO-CYTOSOL)
   Genes: BP1359
   Note: BIOCYC: HYDROXY-MANDELATE-RACEMASE-RXN

methylgallate degradation
1. Oxaloacetate carboxy-lyase, EC 1.1.1.40, 4.1.1.3, 1.1.1.38
   oxaloacetate + H+ -> pyruvate + CO2  (CCO-CYTOSOL)
   Genes: (BP1120) or (BP3456)
   Note: BIOCYC: OXALODECARB-RXN

mandelate degradation I
1. mandelate racemase, EC 5.1.2.2
   (S)-mandelate <-> (R)-mandelate  (CCO-CYTOSOL)
   Genes: BP1359
   Note: BIOCYC: MANDELATE-RACEMASE-RXN
2. Benzaldehyde:NAD+ oxidoreductase, EC 1.2.1.28
   benzaldehyde + H2O + NAD+ <-> benzoate + NADH + 2 H+  (CCO-CYTOSOL)
   Genes: (BP2157) or (BP0360)
   Note: BIOCYC: BENZALDEHYDE-DEHYDROGENASE-NAD+-RXN

formate oxidation to CO2
1. 1.2.1.2-RXN, EC 1.17.1.9
   formate + NAD+ -> CO2 + NADH  (CCO-CYTOSOL)
   Genes: (BP1472) or (BP1475)
   Note: BIOCYC: 1.2.1.2-RXN

lipoate biosynthesis and incorporation II
1. RXN0-5098, EC 6.3.1.20
   a [lipoyl-carrier protein]-L-lysine + octanoate + ATP -> a [lipoyl-carrier protein] N6-octanoyl-L-lysine + AMP + H+ + diphosphate  (CCO-CYTOSOL)
   Genes: BP1297
   Note: BIOCYC: RXN0-5098

lipoate salvage I
1. ATP:lipoate adenylyltransferase
   (R)-lipoate + ATP + H+ -> (lipoyl)adenylate + diphosphate  (CCO-CYTOSOL)
   Genes: BP1297
   Note: BIOCYC: RXN-8654
2. ATP:lipoate adenylyltransferase
   (lipoyl)adenylate + a [lipoyl-carrier protein]-L-lysine -> a [lipoyl-carrier protein]-N6-lipoyl-L-lysine + AMP + 2 H+  (CCO-CYTOSOL)
   Genes: BP1297
   Note: BIOCYC: RXN-8655

ARGSYN-PWY, ARGSYNBSUB-PWY
1. Carbon-dioxide:L-glutamine amido-ligase (ADP-forming,, EC 6.3.5.5
   hydrogencarbonate + L-glutamine + H2O + 2 ATP -> carbamoyl phosphate + 2 ADP + phosphate + 2 H+ + L-glutamate  (CCO-CYTOSOL)
   Genes: (BP1453) or (BP1452)
   Note: BIOCYC: CARBPSYN-RXN

assimilatory sulfate reduction II
1. SULFITE-REDUCTASE-FERREDOXIN-RXN, EC 1.8.7.1
   sulfite + 6 a reduced ferredoxin [iron-sulfur] cluster + 8 H+ -> hydrogen sulfide + 6 an oxidized ferredoxin [iron-sulfur] cluster + 3 H2O  (CCO-CYTOSOL)
   Genes: BP3432
   Note: BIOCYC: SULFITE-REDUCTASE-FERREDOXIN-RXN

lipoate salvage II
1. lipoate-protein ligase
   [glycine cleavage system lipoyl-carrier protein]-L-lysine + (lipoyl)adenylate -> a [glycine-cleavage complex H protein] N6-lipoyl-L-lysine + AMP + 2 H+  (CCO-CYTOSOL)
   Genes: BP1297
   Note: BIOCYC: RXN-13039

L-threonine degradation V
1. L-threonine ammonia-lyase, EC 4.3.1.19
   L-threonine -> 2-oxobutanoate + ammonium  (CCO-CYTOSOL)
   Genes: (BP1258) or (BP0139) or (BP0798) or (BP3420)
   Note: BIOCYC: THREDEHYD-RXN

3-hydroxyquinaldate biosynthesis
1. RXN-17150, EC 3.5.1.9
   (R)-N-formyl-beta-hydroxy-L-kynurenine + H2O -> (R)-beta-hydroxy-L-kynurenine + formate + H+  (CCO-CYTOSOL)
   Genes: BP1234
   Note: BIOCYC: RXN-17150

di-trans,poly-cis-undecaprenyl phosphate biosynthesis
1. di-trans,poly-cis-Decaprenyl-diphosphate:isopentenyl-diphosphate, EC 2.5.1.31
   (2E,6E)-farnesyl diphosphate + 8 isopentenyl diphosphate -> di-trans,octa-cis-undecaprenyl diphosphate + 8 diphosphate  (CCO-CYTOSOL)
   Genes: BP1423
   Note: BIOCYC: RXN-8999
2. Undecaprenyl-diphosphate phosphohydrolase, EC 3.6.1.27
   di-trans,octa-cis-undecaprenyl diphosphate + H2O -> di-trans,octa-cis-undecaprenyl phosphate + phosphate + H+  (CCO-CYTOSOL)
   Genes: BP1904
   Note: BIOCYC: UNDECAPRENYL-DIPHOSPHATASE-RXN

photorespiration
1. ATP:(R)-glycerate 3-phosphotransferase, EC 2.7.1.31
   D-glycerate + ATP -> 3-phospho-D-glycerate + ADP + H+  (CCO-CYTOSOL)
   Genes: BP3332
   Note: BIOCYC: GLY3KIN-RXN
2. 2-Phosphoglycolate phosphohydrolase, EC 3.1.3.18
   2-phosphoglycolate + H2O -> glycolate + phosphate  (CCO-CYTOSOL)
   Genes: (BP0941) or (BP3265)
   Note: BIOCYC: GPH-RXN

L-phenylalanine degradation I (aerobic)
1. (6R)-6-(L-erythro-1,2-dihydroxypropyl)-5,6,7,8-tetrahydro-4a-hydroxypterin hydro-lyase [(6R)-6-(L-erythro-1,2-dihydroxypropyl)-7,8-dihydro-6H-pterin-forming], EC 4.2.1.96
   (6R)-4a-hydroxy-tetrahydrobiopterin <-> L-erythro-7,8-dihydrobiopterin + H2O  (CCO-CYTOSOL)
   Genes: BP3325
   Note: BIOCYC: RXN-7908

L-phenylalanine degradation V
1. RXN-13908, EC 4.2.1.96
   a 10-formyltetrahydrofolate-4a-carbinolamine <-> an N10-formyldihydrofolate + H2O  (CCO-CYTOSOL)
   Genes: BP3325
   Note: BIOCYC: RXN-13908

superpathway of carotenoid biosynthesis in plants
1. prephytoene diphosphate:geranylgeranyl-diphosphate
   prephytoene diphosphate -> 15-cis-phytoene + diphosphate  (CCO-CYTOSOL)
   Genes: (BP1219) or (BP1220)
   Note: BIOCYC: RXNARA-8002

L-arginine degradation II (AST pathway)
1. N-succinyl-L-glutamate amidohydrolase, EC 3.5.1.96
   N2-succinylglutamate + H2O <-> succinate + L-glutamate  (CCO-CYTOSOL)
   Genes: BP1176
   Note: BIOCYC: SUCCGLUDESUCC-RXN

4-hydroxybenzoate biosynthesis III (plants)
1. RXN-11244, EC 4.2.1.17
   3S-(4-hydroxyphenyl)-3-hydroxy-propanoyl-CoA <-> 4-coumaroyl-CoA + H2O  (CCO-CYTOSOL)
   Genes: (BP0029) or (BP0145) or (BP0309) or (BP0417) or (BP0635) or (BP0669) or (BP1702) or (BP1782) or (BP1808) or (BP2550) or (BP2677) or (BP3198) or (BP3277) or (BP3304)
   Note: BIOCYC: RXN-11244
2. RXN-11245, EC 1.1.1.35
   3S-(4-hydroxyphenyl)-3-hydroxy-propanoyl-CoA + NAD+ <-> 4-hydroxybenzoyl-acetyl-CoA + NADH + H+  (CCO-CYTOSOL)
   Genes: BP1917
   Note: BIOCYC: RXN-11245

starch biosynthesis
1. RXN-14371, EC 2.4.1.18
   a 1,4-alpha-D-glucan -> a (1,6)-alpha-D-glucosyl-(1,4)-alpha-glucan  (CCO-CYTOSOL)
   Genes: BP1328
   Note: BIOCYC: RXN-14371

arsenate detoxification I (glutaredoxin)
1. arsenate reductase (glutaredoxin), EC 1.20.4.1
   arsenate + a reduced glutaredoxin + H+ <-> arsenite + an oxidized glutaredoxin + H2O  (CCO-CYTOSOL)
   Genes: BP1306
   Note: BIOCYC: RXN-982

PWY-4081, DETOX1-PWY-1
1. Glutathione:hydrogen-peroxide oxidoreductase, EC 1.11.1.9
   hydrogen peroxide + 2 glutathione -> glutathione disulfide + 2 H2O  (CCO-CYTOSOL)
   Genes: BP1301
   Note: BIOCYC: GLUTATHIONE-PEROXIDASE-RXN

benzoyl-CoA degradation I (aerobic)
1. RXN-2425, EC 4.2.1.17
   (3S)-hydroxyadipyl-CoA <-> trans-2,3-dehydroadipyl-coA + H2O  (CCO-CYTOSOL)
   Genes: (BP0029) or (BP0145) or (BP0309) or (BP0417) or (BP0635) or (BP0669) or (BP1702) or (BP1782) or (BP1808) or (BP2550) or (BP2677) or (BP3198) or (BP3277) or (BP3304)
   Note: BIOCYC: RXN-2425
2. (S)-3-hydroxyacyl-CoA:NAD+ oxidoreductase, EC 1.1.1.35
   (3S)-hydroxyadipyl-CoA + NAD+ <-> 3-oxoadipyl-CoA + NADH + H+  (CCO-CYTOSOL)
   Genes: BP1917
   Note: BIOCYC: RXN0-2044

phosphatidylethanolamine biosynthesis I
1. CDP-diacylglycerol-L-serine O-phosphatidyltransferase, EC 2.7.8.8
   a CDP-diacylglycerol + L-serine -> CMP + a 3-O-sn-phosphatidyl-L-serine + H+  (CCO-CYTOSOL)
   Genes: BP0792
   Note: BIOCYC: PHOSPHASERSYN-RXN
2. PS decarboxylase, EC 4.1.1.65
   a 3-O-sn-phosphatidyl-L-serine + H+ -> an L-1-phosphatidylethanolamine + CO2  (CCO-CYTOSOL)
   Genes: BP1294
   Note: BIOCYC: PHOSPHASERDECARB-RXN

methylglyoxal degradation V
1. (S)-lactate:ferricytochrome-c 2-oxidoreductase, EC 1.1.2.3
   2 an oxidized c-type cytochrome + (S)-lactate <-> 2 a reduced c-type cytochrome + pyruvate + 2 H+  (CCO-CYTOSOL)
   Genes: (BP0484) or (BP1293)
   Note: BIOCYC: L-LACTATE-DEHYDROGENASE-CYTOCHROME-RXN

ARG-PRO-PWY, PROSYN-PWY, PWY-3341
1. PYRROLINECARBREDUCT-RXN-PRO/NADP//L-DELTA1-PYRROLINE_5-CARBOXYLATE/NADPH/PROTON.56., EC 1.5.1.2
   (S)-1-pyrroline-5-carboxylate + NADPH + 2 H+ -> NADP+ + L-proline  (CCO-CYTOSOL)
   Genes: BP1280
   Note: BIOCYC: PYRROLINECARBREDUCT-RXN
2. PYRROLINECARBREDUCT-RXN-PRO/NAD//L-DELTA1-PYRROLINE_5-CARBOXYLATE/NADH/PROTON.54., EC 1.5.1.2
   (S)-1-pyrroline-5-carboxylate + NADH + 2 H+ -> L-proline + NAD+  (CCO-CYTOSOL)
   Genes: BP1280
   Note: BIOCYC: PYRROLINECARBREDUCT-RXN

L-isoleucine degradation I
1. (2S,3S)-3-Hydroxy-2-methylbutanoyl-CoA hydro-liase, EC 4.2.1.17
   (2S,3S)-3-hydroxy-2-methylbutanoyl-CoA <-> (E)-2-methylcrotonoyl-CoA + H2O  (CCO-CYTOSOL)
   Genes: (BP0029) or (BP0145) or (BP0309) or (BP0417) or (BP0635) or (BP0669) or (BP1702) or (BP1782) or (BP1808) or (BP2550) or (BP2677) or (BP3198) or (BP3277) or (BP3304)
   Note: BIOCYC: TIGLYLCOA-HYDROXY-RXN
2. Propanoyl-CoA:acetyl-CoA C-acyltransferase, EC 2.3.1.9
   2-methylacetoacetyl-CoA + CoA <-> propanoyl-CoA + acetyl-CoA  (CCO-CYTOSOL)
   Genes: (BP0332) or (BP0447)
   Note: BIOCYC: METHYLACETOACETYLCOATHIOL-RXN

L-valine degradation I
1. Enoyl hydrase, EC 4.2.1.17
   (S)-3-hydroxy-isobutanoyl-CoA <-> methylacrylyl-CoA + H2O  (CCO-CYTOSOL)
   Genes: (BP0029) or (BP0145) or (BP0309) or (BP0417) or (BP0635) or (BP0669) or (BP1702) or (BP1782) or (BP1808) or (BP2550) or (BP2677) or (BP3198) or (BP3277) or (BP3304)
   Note: BIOCYC: METHYLACYLYLCOA-HYDROXY-RXN

heme b biosynthesis II (anaerobic)
1. Uroporphyrinogen-III carboxy-lyase, EC 4.1.1.37
   uroporphyrinogen-III + 4 H+ <-> coproporphyrinogen III + 4 CO2  (CCO-CYTOSOL)
   Genes: BP3291
   Note: BIOCYC: UROGENDECARBOX-RXN
2. Protoporphyrin ferro-lyase, EC 4.99.1.1
   ferroheme b + 2 H+ <-> protoporphyrin IX + Fe2+  (CCO-CYTOSOL)
   Genes: BP2503
   Note: BIOCYC: PROTOHEMEFERROCHELAT-RXN

ATP biosynthesis
1. ATP synthase (four protons for one ATP), EC 3.6.3.14
   ADP [CCO-IN] + phosphate [CCO-IN] + 4 H+ [CCO-OUT] <-> ATP [CCO-IN] + 3 H+ [CCO-IN] + H2O [CCO-IN]
   Note: BIOCYC: ATPSYN-RXN

actinorhodin biosynthesis
1. RXN1A0-6303, EC 1.3.1.-
   a 3,5,7,9,11,13,15-hepta-oxo-hexadecanoyl-[PKS-acp] + NADPH + H+ -> 9-hydroxy-3,5,7,11,13,15-hexaoxohexadecanoyl-[PKS-acp] + NADP+  (CCO-CYTOSOL)
   Genes: BP1036
   Note: BIOCYC: RXN1A0-6303

4,5-dichlorocatechol degradation
1. RXN-9887, EC 3.1.1.45
   5-chloro-trans-dienelactone + H2O -> 5-chloromaleylacetate + H+  (CCO-CYTOSOL)
   Genes: BP1256
   Note: BIOCYC: RXN-9887

4-chlorocatechol degradation
1. 4-Carboxymethylenebut-2-en-4-olide lactonohydrolase, EC 3.1.1.45
   cis-dienelactone + H2O -> 2-maleylacetate + H+  (CCO-CYTOSOL)
   Genes: BP1256
   Note: BIOCYC: CARBOXYMETHYLENEBUTENOLIDASE-RXN

1,4-dichlorobenzene degradation
1. DIENELACHYDRO-RXN, EC 3.1.1.45
   2-chloro-trans-dienelactone + H2O -> 2-chloromaleylacetate + H+  (CCO-CYTOSOL)
   Genes: BP1256
   Note: BIOCYC: DIENELACHYDRO-RXN

3,5-dichlorocatechol degradation
1. rxn03801, EC 3.1.1.45
   2-chloro-cis-dienelactone + H2O -> 2-chloromaleylacetate + H+  (CCO-CYTOSOL)
   Genes: BP1256
   Note: BIOCYC: RXN-9857

3-chlorocatechol degradation I (ortho)
1. 4-carboxymethylenebut-2-en-4-olide lactonohydrolase, EC 3.1.1.45
   trans-dienelactone + H2O -> 2-maleylacetate + H+  (CCO-CYTOSOL)
   Genes: BP1256
   Note: BIOCYC: RXN-9868

3,4,6-trichlorocatechol degradation
1. 4-carboxymethylenebut-2-en-4-olide lactonohydrolase, EC 3.1.1.45
   2,5-dichloro-trans-dienelactone + H2O -> 2,5-dichloromaleylacetate + H+  (CCO-CYTOSOL)
   Genes: BP1256
   Note: BIOCYC: RXN-9890

pseudouridine degradation
1. Uracil hydro-lyase (adding D-ribose 5-phosphate), EC 4.2.1.70
   uracil + D-ribofuranose 5-phosphate <-> pseudouridine 5'-phosphate + H2O  (CCO-CYTOSOL)
   Genes: (BP0477) or (BP1147) or (BP1249)
   Note: BIOCYC: RXN0-5398

L-cysteine biosynthesis VII (from S-sulfo-L-cysteine)
1. O3-Acetyl-L-serine acetate-lyase (adding hydrogen sulfide), EC 2.5.1.-
   O-acetyl-L-serine + thiosulfate <-> S-sulfo-L-cysteine + acetate + H+  (CCO-CYTOSOL)
   Genes: BP0958
   Note: BIOCYC: SULFOCYS-RXN

PHESYN, COMPLETE-ARO-PWY
1. Prephenate hydro-lyase (decarboxylating), EC 4.2.1.51
   prephenate + H+ -> keto-phenylpyruvate + CO2 + H2O  (CCO-CYTOSOL)
   Genes: BP0946
   Note: BIOCYC: PREPHENATEDEHYDRAT-RXN
2. L-Phenylalanine:2-oxoglutarate aminotransferase, EC 2.6.1.57
   keto-phenylpyruvate + L-glutamate <-> L-phenylalanine + 2-oxoglutarate  (CCO-CYTOSOL)
   Genes: (BP1795) or (BP2858)
   Note: BIOCYC: PHEAMINOTRANS-RXN

sulfolactate degradation III
1. L-Cysteate:2-oxoglutarate aminotransferase, EC 2.6.1.1
   L-cysteate + 2-oxoglutarate <-> 3-sulfopyruvate + L-glutamate  (CCO-CYTOSOL)
   Genes: BP1185
   Note: BIOCYC: RXN-11737

C4 photosynthetic carbon assimilation cycle, NAD-ME type
1. L-Aspartate:2-oxoglutarate aminotransferase, EC 2.6.1.1
   L-aspartate + 2-oxoglutarate <-> oxaloacetate + L-glutamate  (CCO-CYTOSOL)
   Genes: BP1185
   Note: BIOCYC: RXN-13697

ASPARTATE-DEG1-PWY, ASPARTATESYN-PWY, THRESYN-PWY, PWY-3001
1. L-Aspartate:2-oxoglutarate aminotransferase, EC 2.6.1.1
   L-aspartate + 2-oxoglutarate <-> oxaloacetate + L-glutamate  (CCO-CYTOSOL)
   Genes: BP1185
   Note: BIOCYC: ASPAMINOTRANS-RXN

octaprenyl diphosphate biosynthesis
1. Octaprenyl pyrophosphate synthase, EC 2.5.1.90
   (2E,6E)-farnesyl diphosphate + 5 isopentenyl diphosphate -> all-trans-octaprenyl diphosphate + 5 diphosphate  (CCO-CYTOSOL)
   Genes: BP0751
   Note: BIOCYC: RXN-8992

norspermidine biosynthesis
1. carboxynorspermidine carboxy-lyase (norspermidine-forming), EC 4.1.1.96
   carboxynorspermidine + H+ <-> norspermidine + CO2  (CCO-CYTOSOL)
   Genes: BP0731
   Note: BIOCYC: RXN-9380

spermidine biosynthesis II
1. carboxyspermidine carboxy-lyase (spermidine-forming), EC 4.1.1.-
   carboxyspermidine + H+ <-> spermidine + CO2  (CCO-CYTOSOL)
   Genes: BP0731
   Note: BIOCYC: RXN-11564

fatty acid biosynthesis initiation II
1. acetyl-CoA:[acyl-carrier-protein] S-acetyltransferase, EC 2.3.1.38, 2.3.1.85, 2.3.1.86
   a soluble [acyl-carrier protein] + acetyl-CoA -> an acetyl-[acp] + CoA  (CCO-CYTOSOL)
   Genes: (BP0624) or (BP3246)
   Note: BIOCYC: ACP-S-ACETYLTRANSFER-RXN
2. 3-OXOACYL-ACP-SYNTH-BASE-RXN, EC 2.3.1.41, 2.3.1.85, 2.3.1.86, 2.3.1.179
   a malonyl-[acp] + an acetyl-[acp] + H+ -> an acetoacetyl-[acp] + a soluble [acyl-carrier protein] + CO2  (CCO-CYTOSOL)
   Genes: (BP0624) or (BP2439) or (BP2443) or (BP3246)
   Note: BIOCYC: 3-OXOACYL-ACP-SYNTH-BASE-RXN

reactive oxygen species degradation
1. Fenton reaction
   Fe2+ + hydrogen peroxide -> hydroxyl radical + OH- + Fe3+  (CCO-CYTOSOL)
   Note: BIOCYC: RXN-12540

HOMOSER-THRESYN-PWY, THRESYN-PWY, PWY-3001
1. ATP:L-homoserine O-phosphotransferase, EC 2.7.1.39
   L-homoserine + ATP -> O-phospho-L-homoserine + ADP + H+  (CCO-CYTOSOL)
   Genes: BP1084
   Note: BIOCYC: HOMOSERKIN-RXN
2. O-Phospho-L-homoserine phospho-lyase (adding water), EC 4.2.3.1
   O-phospho-L-homoserine + H2O -> L-threonine + phosphate  (CCO-CYTOSOL)
   Genes: BP2783
   Note: BIOCYC: THRESYN-RXN

fatty acid biosynthesis initiation I
1. malonyl-ACP:[acyl-carrier-protein] transferase, EC 2.3.1.39, 2.3.1.85, 2.3.1.86
   malonyl-CoA + a soluble [acyl-carrier protein] -> a malonyl-[acp] + CoA  (CCO-CYTOSOL)
   Genes: (BP0624) or (BP2442) or (BP3246)
   Note: BIOCYC: MALONYL-COA-ACP-TRANSACYL-RXN
2. 2.3.1.180-RXN
   a malonyl-[acp] + acetyl-CoA + H+ -> an acetoacetyl-[acp] + CO2 + CoA  (CCO-CYTOSOL)
   Genes: BP2443
   Note: BIOCYC: 2.3.1.180-RXN

L-malate degradation II
1. 1.1.1.39-RXN, EC 1.1.1.38
   (S)-malate + NAD+ -> pyruvate + CO2 + NADH  (CCO-CYTOSOL)
   Genes: BP1064
   Note: BIOCYC: 1.1.1.39-RXN

PWY-7183, PWY-7208
1. UMP:pyrophosphate phosphoribosyltransferase, EC 2.4.2.9
   uracil + 5-phospho-alpha-D-ribose 1-diphosphate -> UMP + diphosphate  (CCO-CYTOSOL)
   Genes: BP1052
   Note: BIOCYC: URACIL-PRIBOSYLTRANS-RXN

queuosine biosynthesis II (queuine salvage)
1. Q-insertase, EC 2.4.2.29
   a guanine34 in tRNA + queuine -> a queuosine34 in tRNA + guanine  (CCO-CYTOSOL)
   Genes: BP1049
   Note: BIOCYC: QUEUOSINE-TRNA-RIBOSYLTRANSFERASE-RXN

PWY0-1312, ACETATEUTIL-PWY, PWY-5485
1. Acetyl-CoA:orthophosphate acetyltransferase, EC 2.3.1.8
   phosphate + acetyl-CoA -> acetyl phosphate + CoA  (CCO-CYTOSOL)
   Genes: BP1004
   Note: BIOCYC: PHOSACETYLTRANS-RXN
2. ATP:acetate phosphotransferase, EC 2.7.2.1
   acetyl phosphate + ADP -> acetate + ATP  (CCO-CYTOSOL)
   Genes: BP1003
   Note: BIOCYC: ACETATEKIN-RXN

myo-inositol biosynthesis
1. 1D-myo-inositol-3-phosphate lyase (isomerizing), EC 5.5.1.4
   D-glucopyranose 6-phosphate -> 1D-myo-inositol 3-monophosphate  (CCO-CYTOSOL)
   Note: BIOCYC: MYO-INOSITOL-1-PHOSPHATE-SYNTHASE-RXN
2. 1D-myo-Inositol 3-phosphate phosphahydrolase, EC 3.1.3.25
   1D-myo-inositol 3-monophosphate + H2O -> myo-inositol + phosphate  (CCO-CYTOSOL)
   Genes: (BP1975) or (BP2813) or (BP1902)
   Note: BIOCYC: MYO-INOSITOL-1OR-4-MONOPHOSPHATASE-RXN

L-lysine degradation I
1. L-Lysine carboxy-lyase, EC 4.1.1.18
   L-lysine + H+ -> cadaverine + CO2  (CCO-CYTOSOL)
   Genes: BP0547
   Note: BIOCYC: LYSDECARBOX-RXN

Glycolysis / Gluconeogenesis
1. acetyl-CoA:enzyme N6-(dihydrolipoyl)lysine S-acetyltransferase, EC 2.3.1.12
   dihydrolipoamide + acetyl-CoA -> S-acetyldihydrolipoamide + CoA  (CCO-CYTOSOL)
   Genes: BP0994
   Note: BIOCYC: DIHYDLIPACETRANS-RXN

orthanilate degradation
1. RXN-13120, EC 5.3.2.6
   (2Z,4E)-2-hydroxyhexa-2,4-dienedioate <-> (3E)-2-oxohex-3-enedioate  (CCO-CYTOSOL)
   Genes: BP0544
   Note: BIOCYC: RXN-8529

anaerobic aromatic compound degradation (Thauera aromatica)
1. Phenylacetate:CoA ligase, EC 6.2.1.30
   phenylacetate + CoA + ATP -> phenylacetyl-CoA + AMP + diphosphate  (CCO-CYTOSOL)
   Genes: (BP2675) or (BP3189)
   Note: BIOCYC: RXN-10819

L-glutamate degradation VII (to butanoate)
1. L-threo-3-Methylaspartate ammonia-lyase, EC 4.3.1.2
   (2S, 3S)-3-methylaspartate <-> mesaconate + ammonium  (CCO-CYTOSOL)
   Genes: (BP0806) or (BP3177)
   Note: BIOCYC: METHYLASPARTATE-AMMONIA-LYASE-RXN

dissimilatory sulfate reduction I (to hydrogen sufide))
1. ATP:sulfate adenylyltransferase, EC 2.7.7.4
   sulfate + ATP + H+ <-> adenosine 5'-phosphosulfate + diphosphate  (CCO-CYTOSOL)
   Genes: BP0970A
   Note: BIOCYC: SULFATE-ADENYLYLTRANS-RXN

urea degradation II
1. Urea amidohydrolase, EC 3.5.1.5
   urea + H2O + 2 H+ -> 2 ammonium + CO2  (CCO-CYTOSOL)
   Genes: (BP3168) or (BP3169) or (BP3171)
   Note: BIOCYC: UREASE-RXN

L-cysteine biosynthesis I
1. serine O-acetyltransferase, EC 2.3.1.30
   L-serine + acetyl-CoA -> O-acetyl-L-serine + CoA  (CCO-CYTOSOL)
   Genes: BP1972
   Note: BIOCYC: SERINE-O-ACETTRAN-RXN
2. O3-Acetyl-L-serine acetate-lyase (adding hydrogen sulfide), EC 2.5.1.47
   O-acetyl-L-serine + hydrogen sulfide -> L-cysteine + acetate + H+  (CCO-CYTOSOL)
   Genes: BP0958
   Note: BIOCYC: ACSERLY-RXN

beta-alanine degradation II
1. 2.6.1.18-RXN
   pyruvate + beta-alanine -> 3-oxopropanoate + L-alanine  (CCO-CYTOSOL)
   Genes: BP3157
   Note: BIOCYC: 2.6.1.18-RXN
2. 3-Oxopropanoate:NAD+ oxidoreductase (decarboxylating,, EC 1.2.1.18
   3-oxopropanoate + CoA + NAD+ -> acetyl-CoA + CO2 + NADH  (CCO-CYTOSOL)
   Note: BIOCYC: RXN-2902